Transport, Inner Membrane in Klebsiella pneumoniae subsp. pneumoniae MGH 78578
Subsystem of model (mjenior/Klebsiella_2021), a genome-scale metabolic model of Klebsiella pneumoniae subsp. pneumoniae MGH 78578. It holds 34 reactions and 42 genes.
The model file names no subsystems; reactions are grouped by the subsystem or pathway that their identifiers have in BiGG, VMH, KEGG or MetaCyc, so a group may be only a fragment of its pathway.

reaction | equation | compartment | EC | gene rule | PMID
2AGPA140tipp: 2-Acyl-sn-glycero-3-phosphatidate (n-C14:0) transporter via facilitated diffusion (periplasm) | 2-tetradecanoyl-sn-glycerol 3-phosphate [periplasm] -> 2-tetradecanoyl-sn-glycerol 3-phosphate [cytosol] | several | - | ygeD | -
ADNt2pp: Adenosine transport in via proton symport (periplasm) | Adenosine [periplasm] + H+ [periplasm] -> Adenosine [cytosol] + H+ [cytosol] | several | - | nupG or nupC | -
CO2tpp: CO2 transporter via diffusion (periplasm) | CO2 [cytosol] -> CO2 [periplasm] | several | - | KPN_SPONT | -
CYSabcpp: L-cysteine uptake via ABC system (periplasm) | ATP C10H12N5O13P3 [cytosol] + L-Cysteine [periplasm] + H2O [cytosol] -> ADP C10H12N5O10P2 [cytosol] + L-Cysteine [cytosol] + H+ [cytosol] + Phosphate [cytosol] | several | 3.6.3.21 | - | -
DCYTt2pp: Deoxycytidine transport in via proton symport (periplasm) | Deoxycytidine [periplasm] + H+ [periplasm] -> Deoxycytidine [cytosol] + H+ [cytosol] | several | - | nupG or nupC | -
ARGabcpp: L-arginine transport via ABC system (periplasm) | L-Arginine [periplasm] + ATP C10H12N5O13P3 [cytosol] + H2O [cytosol] -> ADP C10H12N5O10P2 [cytosol] + L-Arginine [cytosol] + H+ [cytosol] + Phosphate [cytosol] | several | 3.6.3.21 | (argT and hisQ and hisM and hisP) or (artP and artJ and artI and artM and artQ) | -
FRUpts2pp: Fructose transport via PEP:Pyr PTS (f6p generating) (periplasm) | D-Fructose [periplasm] + Phosphoenolpyruvate [cytosol] -> D-Fructose 6-phosphate [cytosol] + Pyruvate [cytosol] | several | - | manZ and ptsI and manY and manX and ptsH | -
GLCptspp: D-glucose transport via PEP:Pyr PTS (periplasm) | D-Glucose [periplasm] + Phosphoenolpyruvate [cytosol] -> D-Glucose 6-phosphate [cytosol] + Pyruvate [cytosol] | several | - | (manZ and ptsI and manY and ptsH and manX) or (crr and ptsI and malX and ptsH) or (crr and ptsI and ptsG and ptsH) | -
GLYCtpp: Glycerol transport via channel (periplasm) | Glycerol [periplasm] -> Glycerol [cytosol] | several | - | glpF or glpF | -
GLYt2pp: Glycine transport in via proton symport (periplasm) | Glycine [periplasm] + H+ [periplasm] -> Glycine [cytosol] + H+ [cytosol] | several | - | cycA or KPN_01014 | -
GLUt2rpp: L-glutamate transport via proton symport, reversible (periplasm) | L-Glutamate [cytosol] + H+ [cytosol] -> L-Glutamate [periplasm] + H+ [periplasm] | several | - | gltP | -
H2Otpp: H2O transport via diffusion (periplasm) | H2O [cytosol] -> H2O [periplasm] | several | - | aqpZ | -
FORtppi: Formate transport via diffusion (cytoplasm to periplasm) | Formate [cytosol] -> Formate [periplasm] | several | - | focA | -
ILEt2rpp: L-isoleucine reversible transport via proton symport (periplasm) | H+ [periplasm] + L-Isoleucine [periplasm] -> H+ [cytosol] + L-Isoleucine [cytosol] | several | - | brnQ | -
HISt2rpp: L-histidine reversible transport via proton symport (periplasm) | H+ [periplasm] + L-Histidine [periplasm] -> H+ [cytosol] + L-Histidine [cytosol] | several | - | aroP | -
LYSt2pp: L-lysine transport in via proton symport (periplasm) | H+ [periplasm] + L-Lysine [periplasm] -> H+ [cytosol] + L-Lysine [cytosol] | several | - | lysP | -
METabcpp: L-methionine transport via ABC system (periplasm) | ATP C10H12N5O13P3 [cytosol] + H2O [cytosol] + L-Methionine [periplasm] -> ADP C10H12N5O10P2 [cytosol] + H+ [cytosol] + L-Methionine [cytosol] + Phosphate [cytosol] | several | - | metQ and metN and metI | -
PA140abcpp: Phosphatidate transport via ABC system (n-C14:0, periplasm) | ATP C10H12N5O13P3 [cytosol] + H2O [cytosol] + 1,2-ditetradecanoyl-sn-glycerol 3-phosphate [cytosol] -> ADP C10H12N5O10P2 [cytosol] + H+ [cytosol] + 1,2-ditetradecanoyl-sn-glycerol 3-phosphate [periplasm] + Phosphate [cytosol] | several | - | msbA | -
PE160abcpp: Phosphatidylethanolamine transport via ABC system (n-C16:0, periplasm) | ATP C10H12N5O13P3 [cytosol] + H2O [cytosol] + Phosphatidylethanolamine (dihexadecanoyl, n-C16:0) [cytosol] -> ADP C10H12N5O10P2 [cytosol] + H+ [cytosol] + Phosphatidylethanolamine (dihexadecanoyl, n-C16:0) [periplasm] + Phosphate [cytosol] | several | - | msbA | -
PE161abcpp: Phosphatidylethanolamine transport via ABC system (n-C16:1, periplasm) | ATP C10H12N5O13P3 [cytosol] + H2O [cytosol] + Phosphatidylethanolamine (dihexadec-9enoyl, n-C16:1) [cytosol] -> ADP C10H12N5O10P2 [cytosol] + H+ [cytosol] + Phosphatidylethanolamine (dihexadec-9enoyl, n-C16:1) [periplasm] + Phosphate [cytosol] | several | - | msbA | -
PE181abcpp: Phosphatidylethanolamine transport via ABC system (n-C18:1, periplasm) | ATP C10H12N5O13P3 [cytosol] + H2O [cytosol] + Phosphatidylethanolamine (dioctadec-11-enoyl, n-C18:1) [cytosol] -> ADP C10H12N5O10P2 [cytosol] + H+ [cytosol] + Phosphatidylethanolamine (dioctadec-11-enoyl, n-C18:1) [periplasm] + Phosphate [cytosol] | several | - | msbA | -
PG160abcpp: Phosphatidylglycerol transport via ABC system (n-C16:0, periplasm) | ATP C10H12N5O13P3 [cytosol] + H2O [cytosol] + Phosphatidylglycerol (dihexadecanoyl, n-C16:0) [cytosol] -> ADP C10H12N5O10P2 [cytosol] + H+ [cytosol] + Phosphatidylglycerol (dihexadecanoyl, n-C16:0) [periplasm] + Phosphate [cytosol] | several | - | msbA | -
PG161abcpp: Phosphatidylglycerol transport via ABC system (n-C16:1, periplasm) | ATP C10H12N5O13P3 [cytosol] + H2O [cytosol] + Phosphatidylglycerol (dihexadec-9-enoyl, n-C16:1) [cytosol] -> ADP C10H12N5O10P2 [cytosol] + H+ [cytosol] + Phosphatidylglycerol (dihexadec-9-enoyl, n-C16:1) [periplasm] + Phosphate [cytosol] | several | - | msbA | -
PHEt2rpp: L-phenylalanine reversible transport via proton symport (periplasm) | H+ [periplasm] + L-Phenylalanine [periplasm] -> H+ [cytosol] + L-Phenylalanine [cytosol] | several | - | KPN_00537 or aroP | -
PG181abcpp: Phosphatidylglycerol transport via ABC system (n-C18:1, periplasm) | ATP C10H12N5O13P3 [cytosol] + H2O [cytosol] + Phosphatidylglycerol (dioctadec-11-enoyl, n-C18:1) [cytosol] -> ADP C10H12N5O10P2 [cytosol] + H+ [cytosol] + Phosphatidylglycerol (dioctadec-11-enoyl, n-C18:1) [periplasm] + Phosphate [cytosol] | several | - | msbA | -
SERt2rpp: L-serine reversible transport via proton symport (periplasm) | H+ [periplasm] + L-Serine [periplasm] -> H+ [cytosol] + L-Serine [cytosol] | several | - | sdaC or tdcC | -
THMDt2pp: Thymidine transport in via proton symport (periplasm) | H+ [periplasm] + Thymidine C10H14N2O5 [periplasm] -> H+ [cytosol] + Thymidine C10H14N2O5 [cytosol] | several | - | nupC or nupG | -
TRPt2rpp: L-tryptophan reversible transport via proton symport (periplasm) | H+ [periplasm] + L-Tryptophan [periplasm] -> H+ [cytosol] + L-Tryptophan [cytosol] | several | - | mtr or aroP | -
TYRt2rpp: L-tyrosine reversible transport via proton symport (periplasm) | H+ [periplasm] + L-Tyrosine [periplasm] -> H+ [cytosol] + L-Tyrosine [cytosol] | several | - | KPN_00537 or aroP or tyrP | -
URAt2pp_copy2: Uracil transport in via proton symport (periplasm) | H+ [cytosol] + Uracil [cytosol] -> H+ [periplasm] + Uracil [periplasm] | several | - | ycdG | -
URIt2pp: Uridine transport in via proton symport (periplasm) | H+ [periplasm] + Uridine [periplasm] -> H+ [cytosol] + Uridine [cytosol] | several | - | nupG or nupC | -
VALt2rpp: L-valine reversible transport via proton symport (periplasm) | H+ [cytosol] + L-Valine [cytosol] -> H+ [periplasm] + L-Valine [periplasm] | several | - | brnQ | -
PROt2rpp: L-proline reversible transport via proton symport (periplasm) | H+ [cytosol] + L-Proline [cytosol] -> H+ [periplasm] + L-Proline [periplasm] | several | - | proP | -
PROt4pp: Na+/Proline-L symporter (periplasm) | Sodium [periplasm] + L-Proline [periplasm] -> Sodium [cytosol] + L-Proline [cytosol] | several | - | putP | -